Biotin metabolism in Campylobacter jejuni subsp. jejuni M1
Subsystem of 645464.3 (emmamglass/PATHGENN), a genome-scale metabolic model of Campylobacter jejuni subsp. jejuni M1. It holds 7 reactions and 8 genes.
The model file names no subsystems; reactions are grouped by the subsystem or pathway that their identifiers have in BiGG, VMH, KEGG or MetaCyc, so a group may be only a fragment of its pathway.
Identifiers like cjm:CJM1_0283 are KEGG genes, often of other species, which seem to stand in for this genome's matching genes.

- Malonyl-CoA + S-Adenosyl-L-methionine <-> Malonyl-CoA methyl ester + S-Adenosyl-homocysteine in the cytosol. S-Adenosyl-L-Methionine:Malonyl-Coa O-Methyltransferase (EC 2.1.1.197), encoded by cjm:CJM1_0283 or kpul:GXN76_01950.
- O-[S-(6-methoxycarbonylhexanoyl)pantetheine-4'-phosphoryl]-L-serine(1-) residue + H2O <-> 7-Hydroxy-7-oxoheptanoyl-[acyl-carrier protein] + Methanol in the cytosol. Pimelyl-[Acyl-Carrier Protein] Methyl Ester Hydrolase (EC 3.1.1.85), encoded by cjm:CJM1_0284.
- BIOT + ATP -> Biotinyl-5-AMP + PPi in the cytosol. Biotin:CoA ligase (AMP-forming) (EC 6.2.1.11, 6.3.4.10, 6.3.4.11), encoded by cjn:ICDCCJ07001_92.
- Apo-[carboxylase] + Biotinyl-5-AMP <-> AMP + 2 H+ + Holo-[carboxylase] in the cytosol. Biotinyl-5'-AMP:apo-[carboxylase] ligase (AMP-forming) (EC 6.3.4.10, 6.3.4.11, 6.3.4.15), encoded by cjn:ICDCCJ07001_92.
- Pimeloyl-CoA + L-Alanine + H+ <-> 8-Amino-7-oxononanoate + CoA + CO2 in the cytosol. 6-Carboxyhexanoyl-Coa:L-Alanine C-Carboxyhexanoyltransferase (Decarboxylating) (EC 2.3.1.47), encoded by cjm:CJM1_0285.
- 8-Amino-7-oxononanoate + S-Adenosyl-L-methionine <-> 7-8-Diaminononanoate + S-Adenosyl-4-methylthio-2-oxobutanoate in the cytosol. 7,8-diaminonanoate transaminase (EC 2.6.1.62), encoded by cjm:CJM1_0287 or cjv:MTVDSCj20_0280.
- ATP + CO2 + 7-8-Diaminononanoate -> Dethiobiotin + ADP + Phosphate + 3 H+ in the cytosol. 7,8-Diaminononanoate:carbon-dioxide cyclo-ligase (EC 6.3.3.3), encoded by cjm:CJM1_0288.

Genes: cjm:CJM1_0283, kpul:GXN76_01950, cjm:CJM1_0287, cjv:MTVDSCj20_0280, cjm:CJM1_0284, cjn:ICDCCJ07001_92, cjm:CJM1_0288, cjm:CJM1_0285